KBase model GCF_000184705.1: Nitrogen metabolism
Organism: Thermaerobacter marianensis DSM 12885
3 reactions and 2 genes.
The model file names no subsystems; reactions are grouped by the subsystem or pathway that their identifiers have in BiGG, VMH, KEGG or MetaCyc, so a group may be only a fragment of its pathway.

1. nitric-oxide:oxidized azurin oxidoreductase, EC 1.7.2.1
   H2O + NO + Oxidized azurin <-> 2 H+ + Nitrite + Reduced azurin  (cytosol)
   Genes: TMAR_RS07660
   KEGG R00785

2. ammonium-hydroxide:NADP+ oxidoreductase, EC 1.6.6.-, 1.7.1.15, 1.7.1.4
   3 NADH + 5 H+ + Nitrite -> 2 H2O + 3 NAD + NH3  (cytosol)
   Genes: TMAR_RS07295

3. Nitrite reductase (NAD(P)H), EC 1.7.1.4
   3 NADPH + 5 H+ + Nitrite -> 2 H2O + 3 NADP + NH3  (cytosol)
   Genes: TMAR_RS07295